One subsystem of Gut microbiome atlas model msp_0190, a genome-scale metabolic model of Bacteroides sp. CAG:530 (metagenomic species pangenome msp_0190): 15 reactions.
The model file names no subsystems; reactions are grouped by the subsystem or pathway that their identifiers have in BiGG, VMH, KEGG or MetaCyc, so a group may be only a fragment of its pathway.

1. L-Tyrosine:2-oxoglutarate aminotransferase, EC 2.6.1.1, 2.6.1.1, 2.6.1.9, 2.6.1.5, 2.6.1.57, 2.6.1.9
   2-Oxoglutarate + L-Tyrosine ⇌ L-Glutamate + p-hydroxyphenylpyruvate  (cytosol)

2. Chorismate hydroxymutase, EC 5.4.4.2, 5.4.99.6
   Chorismate ⇌ Isochorismate  (cytosol)

3. 2-succinyl-5-enolpyruvyl-6-hydroxy-3-cyclohexene-1-carboxylate, EC 2.2.1.9
   2-Oxoglutarate + H+ + Isochorismate → CO2 + 2-Succinyl-5-enolpyruvyl-6-hydroxy-3-cyclohexene-1-carboxylate  (cytosol)

4. 2-succinyl-6-hydroxy-2,4-cyclohexadiene-1-carboxylate synthase, EC 4.2.99.20
   2-Succinyl-5-enolpyruvyl-6-hydroxy-3-cyclohexene-1-carboxylate → Pyruvate + SHCHC  (cytosol)

5. O-succinylbenzoate-CoA synthase, EC 4.2.1.-, 4.2.1.113
   SHCHC → H2O + Succinylbenzoate  (cytosol)

6. O-Succinylbenzoate:CoA ligase (AMP-forming), EC 6.2.1.26
   ATP + CoA + H+ + Succinylbenzoate → PPi + AMP + Succinylbenzoyl-CoA  (cytosol)

7. rxn05024, EC 4.1.3.36
   H+ + Succinylbenzoyl-CoA → H2O + 1,4-Dihydroxy-2-naphthoyl-CoA  (cytosol)

8. rxn05023, EC 3.1.2.-
   H2O + 1,4-Dihydroxy-2-naphthoyl-CoA → CoA + H+ + 1-4-Dihydroxy-2-naphthoate  (cytosol)

9. rxn04673, EC 2.5.1.-
   1-4-Dihydroxy-2-naphthoate + Phytyl diphosphate → CO2 + PPi + H+ + Demethylphylloquinone  (cytosol)

10. rxn04674, EC 2.1.1.-
   S-Adenosyl-L-methionine + Demethylphylloquinone → S-Adenosyl-homocysteine + H+ + Vitamin K1  (cytosol)

11. 3-demethylubiquinone-9 3-o-methyltransferase, EC 2.1.1.64
   S-Adenosyl-L-methionine + 2-Octaprenyl-3-methyl-5-hydroxy-6-methoxy-1,4-benzoquinone ⇌ S-Adenosyl-homocysteine + Ubiquinone-8  (cytosol)

12. S-adenosyl-L-methionine:3-polyprenylcatechol 1-O-methyltransferase, EC 2.1.1.-
   S-Adenosyl-L-methionine + 3-Polyprenylcatechol ⇌ S-Adenosyl-homocysteine + 2-Polyprenyl-6-methoxyphenol  (cytosol)

13. 2-octaprenyl-6-hydroxyphenol methylase, EC 2.1.1.64
   S-Adenosyl-L-methionine + 2-Octaprenyl-6-hydroxyphenol → S-Adenosyl-homocysteine + H+ + 2-Octaprenyl-6-methoxyphenol  (cytosol)

14. rxn03397, EC 2.1.1.-
   S-Adenosyl-L-methionine + 2-Octaprenyl-6-methoxy-1,4-benzoquinone → S-Adenosyl-homocysteine + H+ + 2-Octaprenyl-3-methyl-6-methoxy-1,4-benzoquinone  (cytosol)

15. s-adenosylmethione:2-demethylmenaquinol methyltransferase, EC 2.1.1.-
   S-Adenosyl-L-methionine + H+ + 2dmmq7 → S-Adenosyl-homocysteine + mql7  (cytosol)

Subsystem: Ubiquinone and other terpenoid-quinone biosynthesis